KBase model GCF_000224105.1: genome-scale metabolic model of Mycoplasma putrefaciens KS1

The model has 716 reactions, 707 metabolites and 232 genes. Metabolites by compartment: cytosol 646, extracellular space 61.
The model file names no subsystems; reactions are grouped by the subsystem or pathway that their identifiers have in BiGG, VMH, KEGG or MetaCyc, so a group may be only a fragment of its pathway.

Subsystems (reactions, genes):
- Reactions with no subsystem: 159, 120
- Glycerophospholipid metabolism: 77, 8
- Exchange and demand reactions: 62, 0
- Purine metabolism: 33, 15
- Transport: 33, 9
- Pyrimidine metabolism: 31, 19
- Transport, Inner Membrane: 21, 12
- Porphyrin and chlorophyll metabolism: 17, 1
- Lipopolysaccharide biosynthesis: 16, 0
- Glycolysis / Gluconeogenesis: 14, 12
- Pantothenate and CoA biosynthesis: 12, 2
- Ubiquinone and other terpenoid-quinone biosynthesis: 11, 0
- Nicotinate and nicotinamide metabolism: 10, 6
- Lipopolysaccharide Biosynthesis / Recycling: 10, 0
- Riboflavin metabolism: 9, 2
- Terpenoid backbone biosynthesis: 9, 0
- Glycine, serine and threonine metabolism: 7, 1
- Folate biosynthesis: 7, 2
- Cysteine and methionine metabolism: 6, 2
- One carbon pool by folate: 6, 3
- Inorganic Ion Transport and Metabolism: 5, 4
- Arginine and proline metabolism: 5, 2
- Pentose phosphate pathway: 5, 6
- Lysine biosynthesis: 5, 0
- Oxidative Phosphorylation: 4, 2
- Alanine, aspartate and glutamate metabolism: 4, 1
- Thiamine metabolism: 4, 1
- Fatty acid biosynthesis: 4, 0
- Nitrogen metabolism: 4, 0
- Valine, leucine and isoleucine degradation: 4, 0
- Tyrosine metabolism: 4, 0
- Histidine metabolism: 4, 0
- Phenylalanine, tyrosine and tryptophan biosynthesis: 4, 0
- Streptomycin biosynthesis: 4, 0
- Methane metabolism: 3, 2
- Vitamin B6 metabolism: 3, 1
- Alternate Carbon Metabolism: 3, 1
- Propanoate metabolism: 3, 2
- Valine, leucine and isoleucine biosynthesis: 3, 0
- Tryptophan metabolism: 3, 0
- Fatty Acid Degradation: 3, 0
- Synthesis and degradation of ketone bodies: 3, 0
- Cofactor and Prosthetic Group Biosynthesis: 3, 0
- Amino sugar and nucleotide sugar metabolism: 3, 0
- Peptidoglycan biosynthesis: 3, 0
- D-Arginine and D-ornithine metabolism: 3, 0
- Taurine and hypotaurine metabolism: 2, 2
- Fructose and mannose metabolism: 2, 2
- Carbon fixation in photosynthetic organisms: 2, 2
- Pyruvate metabolism: 2, 1
- Glutathione metabolism: 2, 3
- Glycerolipid metabolism: 2, 2
- beta-Alanine metabolism: 2, 0
- Citrate cycle (TCA cycle): 2, 0
- superpathway of chorismate metabolism: 2, 0
- D-Alanine metabolism: 2, 0
- Valine, leucine, and isoleucine metabolism: 2, 0
- D-Glutamine and D-glutamate metabolism: 2, 0
- Lipid A-core biosynthesis (E. coli K-12): 2, 0
- Phenylalanine metabolism: 2, 0
- Caffeine metabolism: 2, 0
- Glyoxylate and dicarboxylate metabolism: 2, 0
- Benzoate degradation: 2, 0
- (aminomethyl)phosphonate degradation: 1, 1
- Transport, Vacuolar: 1, 0
- glycerol degradation I: 1, 1
- superpathway of phospholipid biosynthesis I (bacteria): 1, 2
- Galactose metabolism: 1, 2
- Lipoic acid metabolism: 1, 2
- Lysine degradation: 1, 0
- Oxidoreduction of electron transfer metabolites: 1, 1
- glycerol degradation V: 1, 3
- ATP biosynthesis: 1, 5
- Channel-type facilitator: 1, 2
- Nucleotide Metabolism: 1, 1
- sedoheptulose bisphosphate bypass: 1, 1
- Threonine and Lysine Metabolism: 1, 0
- L-isoleucine degradation I: 1, 0
- superpathway of purines degradation in plants: 1, 0
- Naphthalene degradation: 1, 0
- Central Metabolism: 1, 0
- L-lysine biosynthesis I: 1, 0
- hydrogen oxidation II (aerobic, NAD): 1, 0
- superpathway of (Kdo)2-lipid A biosynthesis: 1, 0
- Nucleotides and nucleic acids: 1, 0
- Fatty acid activation: 1, 0
- Biosynthesis of siderophore group nonribosomal peptides: 1, 0
- Transport, extracellular: 1, 0
- Membrane Metabolism: 1, 0
- Teichoic acid biosynthesis: 1, 0
- Aminobenzoate degradation: 1, 0
- Starch and sucrose metabolism: 1, 0
- UTP and CTP dephosphorylation II: 1, 0
- Sulfur metabolism: 1, 0
- trehalose biosynthesis I: 1, 0
- superpathway of branched chain amino acid biosynthesis: 1, 0
- Cell Envelope Biosynthesis: 1, 0
- Pyridoxine Metabolism: 1, 0
- Fatty acid synthesis: 1, 0

Biomass reaction GramNegativeBiomass auto biomass: 35.5403 H2O + 40.1102 ATP + 0.00309647 NAD + 0.00309647 NADP + 0.00309647 CoA + 0.00309647 FAD + 0.00309647 Pyridoxal phosphate + 0.00309647 S-Adenosyl-L-methionine + 0.219088 L-Glutamate + 0.00309647 Heme + 0.00309647 Mn2+ + 0.50987 Glycine + 0.00309647 Zn2+ + 0.427934 L-Alanine + 0.135407 GTP + 0.285438 L-Lysine + 0.200831 L-Aspartate + 0.00309647 GSH + 0.00309647 Sulfate + 0.246697 L-Arginine + 0.0841036 CTP + 0.219088 L-Glutamine + 0.179456 L-Serine + 0.00309647 TPP + 0.00309647 Cu2+ + 0.127801 L-Methionine + 0.0908319 UTP + 0.00309647 Ca2+ + 0.0472019 L-Tryptophan + 0.154519 L-Phenylalanine + 0.120677 L-Tyrosine + 0.0761465 L-Cysteine + 0.00309647 Tetrahydrofolate + 0.00309647 Cl- + 0.375389 L-Leucine + 0.0234278 dATP + 0.00309647 Putrescine + 0.0792636 L-Histidine + 0.184355 L-Proline + 0.200831 L-Asparagine + 0.00309647 Co2+ + 0.352233 L-Valine + 0.211073 L-Threonine + 0.00309647 Calomide + 0.00309647 10-Formyltetrahydrofolate + 0.00309647 K+ + 0.00309647 Riboflavin + 0.00862118 dGTP + 0.00309647 Mg + 0.00309647 Spermidine + 0.241799 L-Isoleucine + 0.00309647 5-Methyltetrahydrofolate + 0.00862118 dCTP + 0.0234278 TTP + 0.00309647 Siroheme + 0.0250106 Bactoprenyl diphosphate + 0.00309647 Fe2+ + 0.00309647 fe3 + 0.00309647 ACP + 0.00309647 2-Demethylmenaquinone 8 + 0.0250106 core oligosaccharide lipid A + 0.00309647 Menaquinone 8 + 0.010648 phosphatidylethanolamine dioctadecanoyl + 0.010648 Phosphatidylglycerol dioctadecanoyl + 0.00309647 Ubiquinone-8 + 0.0250106 Peptidoglycan polymer (n subunits) + 0.010648 Diisoheptadecanoylphosphatidylethanolamine + 0.010648 Dianteisoheptadecanoylphosphatidylethanolamine + 0.010648 Diisoheptadecanoylphosphatidylglycerol + 0.010648 Dianteisoheptadecanoylphosphatidylglycerol + 0.010648 Stearoylcardiolipin (B. subtilis) + 0.010648 Isoheptadecanoylcardiolipin (B. subtilis) + 0.010648 Anteisoheptadecanoylcardiolipin (B. subtilis) + Protein biosynthesis + DNA replication + RNA transcription => 40 ADP + 39.9969 Phosphate + 0.484616 PPi + 40 H+ + 0.00309647 Dimethylbenzimidazole + 0.00309647 Cobinamide + Biomass + 0.00309647 apo-ACP + 0.0250106 Peptidoglycan polymer (n-1 subunits)